Path2Models BMID000000141344: Biosynthesis of vancomycin group antibiotics
Organism: Thermobaculum terrenum (strain ATCC BAA-798 / YNP1)
1 reaction and 1 gene.
The model assigns no subsystems; reactions are grouped by the KEGG pathway of their KEGG reaction, so a group may be only a fragment of its pathway. Arrows are two-way because the pipeline did not curate directions.

reaction | equation | compartment | EC | gene rule | PMID
dTDPglucose 4,6-hydro-lyase | H2O + dTDP-4-dehydro-6-deoxy-alpha-D-glucose <-> dTDP-alpha-D-glucose | intracellular | 4.2.1.46 | Tter_1182 | -